HOT1A3_2OrMore_nogap_model_SEED_model (wosnat/HOT1A3-model): Aminoacyl-tRNA biosynthesis
Organism: an organism or community that the file does not name
18 reactions and 20 genes.
The model file names no subsystems; reactions are grouped by the subsystem or pathway that their identifiers have in BiGG, VMH, KEGG or MetaCyc, so a group may be only a fragment of its pathway.

1. L-Asparagine:tRNA(Asn) ligase (AMP-forming) (rxn06434_c0), EC 6.1.1.22
   ATP + L-Asparagine + tRNA(Asn) → PPi + AMP + H+ + Asn-tRNA(Asn)  (cytosol_0)
   Genes: ACZ81_RS06625

2. L-Valine:tRNAVal ligase (AMP-forming) (rxn06449_c0), EC 6.1.1.9
   ATP + L-Valine + tRNA(Val) → PPi + AMP + H+ + L-Valyl-tRNA(Val)  (cytosol_0)
   Genes: ACZ81_RS15615

3. L-Leucine:tRNA(Leu) ligase (AMP-forming) (rxn06441_c0), EC 6.1.1.4
   ATP + L-Leucine + tRNA(Leu) → PPi + AMP + H+ + L-Leucyl-tRNA  (cytosol_0)
   Genes: ACZ81_RS09340

4. L-Alanine:tRNA(Ala) ligase (AMP-forming) (rxn06300_c0), EC 6.1.1.7
   ATP + L-Alanine + tRNA(Ala) → PPi + AMP + H+ + L-Alanyl-tRNA  (cytosol_0)
   Genes: ACZ81_RS05390

5. L-Histidine:tRNA(His) ligase (AMP-forming) (rxn06439_c0), EC 6.1.1.21
   ATP + L-Histidine + tRNA(His) → PPi + AMP + H+ + L-Histidyl-tRNA(His)  (cytosol_0)
   Genes: ACZ81_RS13470

6. L-Threonine:tRNA(Thr) ligase (AMP-forming) (rxn06447_c0), EC 6.1.1.3
   ATP + L-Threonine + tRNA(Thr) → PPi + AMP + 2 H+ + L-Threonyl-tRNA(Thr)  (cytosol_0)
   Genes: ACZ81_RS07945

7. L-Tryptophan -tRNA(Trp) ligase (AMP-forming) (rxn06448_c0), EC 6.1.1.2
   ATP + L-Tryptophan + tRNA(Trp) → PPi + AMP + H+ + L-Tryptophanyl-tRNA(Trp)  (cytosol_0)
   Genes: ACZ81_RS01920

8. L-Isoleucine:tRNA(Ile) ligase (AMP-forming) (rxn06440_c0), EC 6.1.1.5
   ATP + L-Isoleucine + tRNA(Ile) → PPi + AMP + H+ + L-Isoleucyl-tRNA(Ile)  (cytosol_0)
   Genes: ACZ81_RS13255

9. L-Arginine:tRNA(Arg) ligase (AMP-forming) (rxn06432_c0), EC 6.1.1.19
   ATP + L-Arginine + tRNA(Arg) → PPi + AMP + H+ + L-Arginyl-tRNA  (cytosol_0)
   Genes: ACZ81_RS05705

10. L-Serine:tRNA(Ser) ligase (AMP-forming) (rxn06446_c0), EC 6.1.1.11
   ATP + L-Serine + tRNA(Ser) → PPi + AMP + 2 H+ + L-Seryl-tRNA(Ser)  (cytosol_0)
   Genes: ACZ81_RS10600

11. L-Glutamine:tRNA(Gln) ligase (AMP-forming) (rxn06437_c0), EC 6.1.1.18
   ATP + L-Glutamine + tRNA(Gln) → PPi + AMP + H+ + Gln-tRNA(Gln)  (cytosol_0)
   Genes: ACZ81_RS09885

12. L-Aspartate:tRNA(Asp) ligase (AMP-forming) (rxn06936_c0), EC 6.1.1.12, 6.1.1.23
   ATP + L-Aspartate + tRNA(Asp) → PPi + AMP + H+ + L-Aspartyl-tRNA(Asp)  (cytosol_0)
   Genes: ACZ81_RS06385

13. L-Proline:tRNA(Pro) ligase (AMP-forming) (rxn06445_c0), EC 6.1.1.15
   ATP + L-Proline + tRNA(Pro) → PPi + AMP + 2 H+ + L-Prolyl-tRNA(Pro)  (cytosol_0)
   Genes: ACZ81_RS13400

14. L-Tyrosine:tRNA(Tyr) ligase (AMP-forming) (rxn06280_c0), EC 6.1.1.1
   ATP + L-Tyrosine + tRNA(Tyr) → PPi + AMP + H+ + L-Tyrosyl-tRNA(Tyr)  (cytosol_0)
   Genes: ACZ81_RS15405

15. Glycine:tRNA(Gly) ligase (AMP-forming) (rxn06438_c0), EC 6.1.1.14
   ATP + Glycine + tRNA(Gly) → PPi + AMP + H+ + Glycyl-tRNA(Gly)  (cytosol_0)
   Genes: ACZ81_RS00035 or ACZ81_RS00030

16. L-Phenylalanine:tRNA(Ala) ligase (AMP-forming) (rxn06444_c0), EC 6.1.1.20
   ATP + L-Phenylalanine + tRNA(Phe) → PPi + AMP + H+ + L-Phenylalanyl-tRNA(Phe)  (cytosol_0)
   Genes: ACZ81_RS08100 or ACZ81_RS08105

17. L-Cysteine:tRNA(Cys) ligase (AMP-forming) (rxn06435_c0), EC 6.1.1.16
   ATP + L-Cysteine + tRNA(Cys) → PPi + AMP + H+ + L-Cysteinyl-tRNA(Cys)  (cytosol_0)
   Genes: ACZ81_RS12170

18. L-Methionine:tRNAMet ligase (AMP-forming) (rxn06443_c0), EC 6.1.1.10
   ATP + L-Methionine + tRNA(Met) → PPi + AMP + H+ + L-Methionyl-tRNA  (cytosol_0)
   Genes: ACZ81_RS12125